Transport, extracellular in an organism or community that the file does not name (part 2 of 2)
Subsystem of Ochrobactrum_A_rhizosphaerae_MAG_02_testmultiplegenomes (TheMEMOLab/SalmonMicrobialGenomeAtlas_SMGA), a genome-scale metabolic model of an organism or community that the file does not name. It holds 117 reactions and 237 genes.

reaction | equation | compartment | EC | gene rule | PMID
L-methionine R-oxide transport via ABC system | ATP [cytosol] + H2O [cytosol] + L-methionine-R-sulfoxide [extracellular space] => ADP [cytosol] + H+ [cytosol] + L-methionine-R-sulfoxide [cytosol] + phosphate [cytosol] | several | - | (Ochrobactrum_A_rhizosphaerae_MAG_02__testmultiplegenomes.RAST.CDS.2578 or Ochrobactrum_A_rhizosphaerae_MAG_02__testmultiplegenomes.RAST.CDS.1168 or Ochrobactrum_A_rhizosphaerae_MAG_02__testmultiplegenomes.RAST.CDS.552) and (Ochrobactrum_A_rhizosphaerae_MAG_02__testmultiplegenomes.RAST.CDS.2580 or Ochrobactrum_A_rhizosphaerae_MAG_02__testmultiplegenomes.RAST.CDS.554) | -
L-methionine transport via ABC system | ATP [cytosol] + H2O [cytosol] + L-methionine [extracellular space] => ADP [cytosol] + H+ [cytosol] + L-methionine [cytosol] + phosphate [cytosol] | several | - | ((Ochrobactrum_A_rhizosphaerae_MAG_02__testmultiplegenomes.RAST.CDS.554 or Ochrobactrum_A_rhizosphaerae_MAG_02__testmultiplegenomes.RAST.CDS.2580) and (Ochrobactrum_A_rhizosphaerae_MAG_02__testmultiplegenomes.RAST.CDS.1168 or Ochrobactrum_A_rhizosphaerae_MAG_02__testmultiplegenomes.RAST.CDS.2578 or Ochrobactrum_A_rhizosphaerae_MAG_02__testmultiplegenomes.RAST.CDS.552)) or (Ochrobactrum_A_rhizosphaerae_MAG_02__testmultiplegenomes.RAST.CDS.2579 or Ochrobactrum_A_rhizosphaerae_MAG_02__testmultiplegenomes.RAST.CDS.553) | -
mannitol transport via PEP:Pyr PTS | D-Mannitol [extracellular space] + Phosphoenolpyruvate [cytosol] => D-Mannitol 1-phosphate [cytosol] + Pyruvate [cytosol] | several | - | Ochrobactrum_A_rhizosphaerae_MAG_02__testmultiplegenomes.RAST.CDS.2017 | -
manganese transport via ABC system | ATP [cytosol] + H2O [cytosol] + Mn2+ [extracellular space] => ADP [cytosol] + H+ [cytosol] + Mn2+ [cytosol] + phosphate [cytosol] | several | 3.6.3.35 | Ochrobactrum_A_rhizosphaerae_MAG_02__testmultiplegenomes.RAST.CDS.918 and Ochrobactrum_A_rhizosphaerae_MAG_02__testmultiplegenomes.RAST.CDS.916 and Ochrobactrum_A_rhizosphaerae_MAG_02__testmultiplegenomes.RAST.CDS.919 and Ochrobactrum_A_rhizosphaerae_MAG_02__testmultiplegenomes.RAST.CDS.917 | -
manganese transport in via proton symport | H+ [extracellular space] + Mn2+ [extracellular space] => H+ [cytosol] + Mn2+ [cytosol] | several | - | Ochrobactrum_A_rhizosphaerae_MAG_02__testmultiplegenomes.RAST.CDS.1277 | -
Sodium Proton Antiporter (H:Na Is 1:1) | H+ [extracellular space] + Sodium [cytosol] <=> H+ [cytosol] + Sodium [extracellular space] | several | - | Ochrobactrum_A_rhizosphaerae_MAG_02__testmultiplegenomes.RAST.CDS.1157 or Ochrobactrum_A_rhizosphaerae_MAG_02__testmultiplegenomes.RAST.CDS.2543 or Ochrobactrum_A_rhizosphaerae_MAG_02__testmultiplegenomes.RAST.CDS.242 or Ochrobactrum_A_rhizosphaerae_MAG_02__testmultiplegenomes.RAST.CDS.3779 or Ochrobactrum_A_rhizosphaerae_MAG_02__testmultiplegenomes.RAST.CDS.2964 or Ochrobactrum_A_rhizosphaerae_MAG_02__testmultiplegenomes.RAST.CDS.2966 or Ochrobactrum_A_rhizosphaerae_MAG_02__testmultiplegenomes.RAST.CDS.2963 or Ochrobactrum_A_rhizosphaerae_MAG_02__testmultiplegenomes.RAST.CDS.2965 or Ochrobactrum_A_rhizosphaerae_MAG_02__testmultiplegenomes.RAST.CDS.1281 or Ochrobactrum_A_rhizosphaerae_MAG_02__testmultiplegenomes.RAST.CDS.617 | -
Transport of Ammonium ion | Ammonium [extracellular space] <=> Ammonium [cytosol] | several | - | - | -
nickel transport via ABC system | ATP [cytosol] + H2O [cytosol] + nickel [extracellular space] => ADP [cytosol] + H+ [cytosol] + nickel [cytosol] + phosphate [cytosol] | several | 3.6.3.24 | (Ochrobactrum_A_rhizosphaerae_MAG_02__testmultiplegenomes.RAST.CDS.3559 or Ochrobactrum_A_rhizosphaerae_MAG_02__testmultiplegenomes.RAST.CDS.12 or Ochrobactrum_A_rhizosphaerae_MAG_02__testmultiplegenomes.RAST.CDS.3558 or Ochrobactrum_A_rhizosphaerae_MAG_02__testmultiplegenomes.RAST.CDS.3369 or Ochrobactrum_A_rhizosphaerae_MAG_02__testmultiplegenomes.RAST.CDS.2007 or Ochrobactrum_A_rhizosphaerae_MAG_02__testmultiplegenomes.RAST.CDS.2493 or Ochrobactrum_A_rhizosphaerae_MAG_02__testmultiplegenomes.RAST.CDS.3857 or Ochrobactrum_A_rhizosphaerae_MAG_02__testmultiplegenomes.RAST.CDS.705 or Ochrobactrum_A_rhizosphaerae_MAG_02__testmultiplegenomes.RAST.CDS.11 or Ochrobactrum_A_rhizosphaerae_MAG_02__testmultiplegenomes.RAST.CDS.1057 or Ochrobactrum_A_rhizosphaerae_MAG_02__testmultiplegenomes.RAST.CDS.1847 or Ochrobactrum_A_rhizosphaerae_MAG_02__testmultiplegenomes.RAST.CDS.3858 or Ochrobactrum_A_rhizosphaerae_MAG_02__testmultiplegenomes.RAST.CDS.704 or Ochrobactrum_A_rhizosphaerae_MAG_02__testmultiplegenomes.RAST.CDS.2125 or Ochrobactrum_A_rhizosphaerae_MAG_02__testmultiplegenomes.RAST.CDS.1783 or Ochrobactrum_A_rhizosphaerae_MAG_02__testmultiplegenomes.RAST.CDS.3368 or Ochrobactrum_A_rhizosphaerae_MAG_02__testmultiplegenomes.RAST.CDS.1848) or (Ochrobactrum_A_rhizosphaerae_MAG_02__testmultiplegenomes.RAST.CDS.3371 or Ochrobactrum_A_rhizosphaerae_MAG_02__testmultiplegenomes.RAST.CDS.1056 or Ochrobactrum_A_rhizosphaerae_MAG_02__testmultiplegenomes.RAST.CDS.3858 or Ochrobactrum_A_rhizosphaerae_MAG_02__testmultiplegenomes.RAST.CDS.2126 or Ochrobactrum_A_rhizosphaerae_MAG_02__testmultiplegenomes.RAST.CDS.1846 or Ochrobactrum_A_rhizosphaerae_MAG_02__testmultiplegenomes.RAST.CDS.10 or Ochrobactrum_A_rhizosphaerae_MAG_02__testmultiplegenomes.RAST.CDS.1782 or Ochrobactrum_A_rhizosphaerae_MAG_02__testmultiplegenomes.RAST.CDS.3560 or Ochrobactrum_A_rhizosphaerae_MAG_02__testmultiplegenomes.RAST.CDS.706 or Ochrobactrum_A_rhizosphaerae_MAG_02__testmultiplegenomes.RAST.CDS.2005 or Ochrobactrum_A_rhizosphaerae_MAG_02__testmultiplegenomes.RAST.CDS.2494) or (Ochrobactrum_A_rhizosphaerae_MAG_02__testmultiplegenomes.RAST.CDS.707 or Ochrobactrum_A_rhizosphaerae_MAG_02__testmultiplegenomes.RAST.CDS.1781 or Ochrobactrum_A_rhizosphaerae_MAG_02__testmultiplegenomes.RAST.CDS.9 or Ochrobactrum_A_rhizosphaerae_MAG_02__testmultiplegenomes.RAST.CDS.3859 or Ochrobactrum_A_rhizosphaerae_MAG_02__testmultiplegenomes.RAST.CDS.3370 or Ochrobactrum_A_rhizosphaerae_MAG_02__testmultiplegenomes.RAST.CDS.2127 or Ochrobactrum_A_rhizosphaerae_MAG_02__testmultiplegenomes.RAST.CDS.2004 or Ochrobactrum_A_rhizosphaerae_MAG_02__testmultiplegenomes.RAST.CDS.1055 or Ochrobactrum_A_rhizosphaerae_MAG_02__testmultiplegenomes.RAST.CDS.1845 or Ochrobactrum_A_rhizosphaerae_MAG_02__testmultiplegenomes.RAST.CDS.3561) | -
O2 transport in via diffusion | O2 [extracellular space] => O2 [cytosol] | several | - | - | -
ornithine transport via ABC system | ATP [cytosol] + H2O [cytosol] + Ornithine [extracellular space] => ADP [cytosol] + H+ [cytosol] + Ornithine [cytosol] + phosphate [cytosol] | several | 3.6.3.21 | (Ochrobactrum_A_rhizosphaerae_MAG_02__testmultiplegenomes.RAST.CDS.2033 or Ochrobactrum_A_rhizosphaerae_MAG_02__testmultiplegenomes.RAST.CDS.3354) or Ochrobactrum_A_rhizosphaerae_MAG_02__testmultiplegenomes.RAST.CDS.2035 or Ochrobactrum_A_rhizosphaerae_MAG_02__testmultiplegenomes.RAST.CDS.3356 or Ochrobactrum_A_rhizosphaerae_MAG_02__testmultiplegenomes.RAST.CDS.3355 | -
Oxalate secretion by diffusion | oxalate(2-) [cytosol] => oxalate(2-) [extracellular space] | several | - | - | -
Lead (Pb+2) ABC transporter | ATP [cytosol] + H2O [cytosol] + Lead [cytosol] => ADP [cytosol] + H+ [cytosol] + Lead [extracellular space] + phosphate [cytosol] | several | - | Ochrobactrum_A_rhizosphaerae_MAG_02__testmultiplegenomes.RAST.CDS.1641 or Ochrobactrum_A_rhizosphaerae_MAG_02__testmultiplegenomes.RAST.CDS.161 | -
L-phenylalanine reversible transport via proton symport | H+ [extracellular space] + L-phenylalanine [extracellular space] <=> H+ [cytosol] + L-phenylalanine [cytosol] | several | - | - | -
phosphate transport via ABC system | ATP [cytosol] + H2O [cytosol] + phosphate [extracellular space] => ADP [cytosol] + H+ [cytosol] + 2 phosphate [cytosol] | several | 3.6.3.27 | Ochrobactrum_A_rhizosphaerae_MAG_02__testmultiplegenomes.RAST.CDS.1143 or Ochrobactrum_A_rhizosphaerae_MAG_02__testmultiplegenomes.RAST.CDS.1142 or Ochrobactrum_A_rhizosphaerae_MAG_02__testmultiplegenomes.RAST.CDS.1140 or Ochrobactrum_A_rhizosphaerae_MAG_02__testmultiplegenomes.RAST.CDS.535 or Ochrobactrum_A_rhizosphaerae_MAG_02__testmultiplegenomes.RAST.CDS.1141 | -
PIt7ir | 3 Sodium [extracellular space] + phosphate [extracellular space] => 3 Sodium [cytosol] + phosphate [cytosol] | several | - | Ochrobactrum_A_rhizosphaerae_MAG_02__testmultiplegenomes.RAST.CDS.3220 | -
Pantothenate reversible transport via proton symport | H+ [extracellular space] + (R)-Pantothenate [extracellular space] <=> H+ [cytosol] + (R)-Pantothenate [cytosol] | several | - | - | -
phosphonate transport via ABC system | ATP [cytosol] + H2O [cytosol] + Phosphonate [extracellular space] <=> ADP [cytosol] + H+ [cytosol] + phosphate [cytosol] + Phosphonate [cytosol] | several | - | Ochrobactrum_A_rhizosphaerae_MAG_02__testmultiplegenomes.RAST.CDS.1939 or Ochrobactrum_A_rhizosphaerae_MAG_02__testmultiplegenomes.RAST.CDS.1936 or Ochrobactrum_A_rhizosphaerae_MAG_02__testmultiplegenomes.RAST.CDS.1937 or Ochrobactrum_A_rhizosphaerae_MAG_02__testmultiplegenomes.RAST.CDS.1938 | -
Transport of Proline via Pat4 | L-proline [extracellular space] <=> L-proline [cytosol] | several | - | Ochrobactrum_A_rhizosphaerae_MAG_02__testmultiplegenomes.RAST.CDS.3341 or Ochrobactrum_A_rhizosphaerae_MAG_02__testmultiplegenomes.RAST.CDS.1256 | -
L-proline transport via ABC system | ATP [cytosol] + H2O [cytosol] + L-proline [extracellular space] => ADP [cytosol] + H+ [cytosol] + phosphate [cytosol] + L-proline [cytosol] | several | - | Ochrobactrum_A_rhizosphaerae_MAG_02__testmultiplegenomes.RAST.CDS.2862 or Ochrobactrum_A_rhizosphaerae_MAG_02__testmultiplegenomes.RAST.CDS.2863 or Ochrobactrum_A_rhizosphaerae_MAG_02__testmultiplegenomes.RAST.CDS.2864 | -
L proline transport in via proton symport | H+ [extracellular space] + L-proline [extracellular space] => H+ [cytosol] + L-proline [cytosol] | several | - | Ochrobactrum_A_rhizosphaerae_MAG_02__testmultiplegenomes.RAST.CDS.3341 or Ochrobactrum_A_rhizosphaerae_MAG_02__testmultiplegenomes.RAST.CDS.1256 | -
Putrescine-ABC transport | ATP [cytosol] + H2O [cytosol] + Putrescine [extracellular space] => ADP [cytosol] + H+ [cytosol] + phosphate [cytosol] + Putrescine [cytosol] | several | 3.6.3.31 | (Ochrobactrum_A_rhizosphaerae_MAG_02__testmultiplegenomes.RAST.CDS.411 and Ochrobactrum_A_rhizosphaerae_MAG_02__testmultiplegenomes.RAST.CDS.412 and Ochrobactrum_A_rhizosphaerae_MAG_02__testmultiplegenomes.RAST.CDS.1043 and (Ochrobactrum_A_rhizosphaerae_MAG_02__testmultiplegenomes.RAST.CDS.413 or Ochrobactrum_A_rhizosphaerae_MAG_02__testmultiplegenomes.RAST.CDS.1357) and (Ochrobactrum_A_rhizosphaerae_MAG_02__testmultiplegenomes.RAST.CDS.1105 or Ochrobactrum_A_rhizosphaerae_MAG_02__testmultiplegenomes.RAST.CDS.1048)) or Ochrobactrum_A_rhizosphaerae_MAG_02__testmultiplegenomes.RAST.CDS.2147 or Ochrobactrum_A_rhizosphaerae_MAG_02__testmultiplegenomes.RAST.CDS.2146 or Ochrobactrum_A_rhizosphaerae_MAG_02__testmultiplegenomes.RAST.CDS.414 or Ochrobactrum_A_rhizosphaerae_MAG_02__testmultiplegenomes.RAST.CDS.2149 or Ochrobactrum_A_rhizosphaerae_MAG_02__testmultiplegenomes.RAST.CDS.2148 | -
Transport of Pyridoxal | Pyridoxal [extracellular space] <=> Pyridoxal [cytosol] | several | - | - | -
riboflavin transport in via proton symport reversible | H+ [extracellular space] + Riboflavin [extracellular space] <=> H+ [cytosol] + Riboflavin [cytosol] | several | - | - | -
salicin transport via PEP:Pyr PTS | Phosphoenolpyruvate [cytosol] + Salicin [extracellular space] => Pyruvate [cytosol] + Salicin 6-phosphate [cytosol] | several | - | Ochrobactrum_A_rhizosphaerae_MAG_02__testmultiplegenomes.RAST.CDS.2017 | -
D sorbitol transport via PEPPyr PTS | Phosphoenolpyruvate [cytosol] + D-glucitol [extracellular space] => Pyruvate [cytosol] + D-Sorbitol 6-phosphate [cytosol] | several | - | Ochrobactrum_A_rhizosphaerae_MAG_02__testmultiplegenomes.RAST.CDS.2020 or Ochrobactrum_A_rhizosphaerae_MAG_02__testmultiplegenomes.RAST.CDS.2017 or Ochrobactrum_A_rhizosphaerae_MAG_02__testmultiplegenomes.RAST.CDS.2019 or Ochrobactrum_A_rhizosphaerae_MAG_02__testmultiplegenomes.RAST.CDS.2019 or Ochrobactrum_A_rhizosphaerae_MAG_02__testmultiplegenomes.RAST.CDS.2018 | -
L-serine reversible transport via proton symport | H+ [extracellular space] + L-serine [extracellular space] <=> H+ [cytosol] + L-serine [cytosol] | several | - | Ochrobactrum_A_rhizosphaerae_MAG_02__testmultiplegenomes.RAST.CDS.1871 | -
Siroheme transport via ABC system | ATP [cytosol] + H2O [cytosol] + Siroheme [extracellular space] => ADP [cytosol] + H+ [cytosol] + phosphate [cytosol] + Siroheme [cytosol] | several | - | - | -
sulfate transport in via proton symport | H+ [extracellular space] + sulfate [extracellular space] <=> H+ [cytosol] + sulfate [cytosol] | several | - | Ochrobactrum_A_rhizosphaerae_MAG_02__testmultiplegenomes.RAST.CDS.1257 | -
spermidine transport via ABC system | ATP [cytosol] + H2O [cytosol] + Spermidine [extracellular space] => ADP [cytosol] + H+ [cytosol] + phosphate [cytosol] + Spermidine [cytosol] | several | 3.6.3.31 | ((Ochrobactrum_A_rhizosphaerae_MAG_02__testmultiplegenomes.RAST.CDS.1048 or Ochrobactrum_A_rhizosphaerae_MAG_02__testmultiplegenomes.RAST.CDS.1105) and (Ochrobactrum_A_rhizosphaerae_MAG_02__testmultiplegenomes.RAST.CDS.413 or Ochrobactrum_A_rhizosphaerae_MAG_02__testmultiplegenomes.RAST.CDS.1357) and Ochrobactrum_A_rhizosphaerae_MAG_02__testmultiplegenomes.RAST.CDS.412 and Ochrobactrum_A_rhizosphaerae_MAG_02__testmultiplegenomes.RAST.CDS.1043 and Ochrobactrum_A_rhizosphaerae_MAG_02__testmultiplegenomes.RAST.CDS.411) or Ochrobactrum_A_rhizosphaerae_MAG_02__testmultiplegenomes.RAST.CDS.2147 or Ochrobactrum_A_rhizosphaerae_MAG_02__testmultiplegenomes.RAST.CDS.2146 or Ochrobactrum_A_rhizosphaerae_MAG_02__testmultiplegenomes.RAST.CDS.2149 or Ochrobactrum_A_rhizosphaerae_MAG_02__testmultiplegenomes.RAST.CDS.2148 | -
succinate transport via proton symport | H+ [extracellular space] + Succinate [extracellular space] <=> H+ [cytosol] + Succinate [cytosol] | several | - | - | -
sucrose transport via PEP:Pyr PTS | Phosphoenolpyruvate [cytosol] + Sucrose [extracellular space] => Pyruvate [cytosol] + Sucrose 6-phosphate [cytosol] | several | - | Ochrobactrum_A_rhizosphaerae_MAG_02__testmultiplegenomes.RAST.CDS.2017 | -
sulfate transport via ABC system | ATP [cytosol] + H2O [cytosol] + sulfate [extracellular space] => ADP [cytosol] + H+ [cytosol] + phosphate [cytosol] + sulfate [cytosol] | several | 3.6.3.25 | (Ochrobactrum_A_rhizosphaerae_MAG_02__testmultiplegenomes.RAST.CDS.1299 or Ochrobactrum_A_rhizosphaerae_MAG_02__testmultiplegenomes.RAST.CDS.1541) and (Ochrobactrum_A_rhizosphaerae_MAG_02__testmultiplegenomes.RAST.CDS.1543 or Ochrobactrum_A_rhizosphaerae_MAG_02__testmultiplegenomes.RAST.CDS.1301) and (Ochrobactrum_A_rhizosphaerae_MAG_02__testmultiplegenomes.RAST.CDS.1300 or Ochrobactrum_A_rhizosphaerae_MAG_02__testmultiplegenomes.RAST.CDS.1542) and Ochrobactrum_A_rhizosphaerae_MAG_02__testmultiplegenomes.RAST.CDS.1302 | -
taurine transport via ABC system | ATP [cytosol] + H2O [cytosol] + Taurine [extracellular space] => ADP [cytosol] + H+ [cytosol] + phosphate [cytosol] + Taurine [cytosol] | several | 3.6.3.36 | Ochrobactrum_A_rhizosphaerae_MAG_02__testmultiplegenomes.RAST.CDS.120 or Ochrobactrum_A_rhizosphaerae_MAG_02__testmultiplegenomes.RAST.CDS.121 or Ochrobactrum_A_rhizosphaerae_MAG_02__testmultiplegenomes.RAST.CDS.122 | -
thiamine transport via ABC system | ATP [cytosol] + H2O [cytosol] + Thiamin [extracellular space] => ADP [cytosol] + H+ [cytosol] + phosphate [cytosol] + Thiamin [cytosol] | several | - | Ochrobactrum_A_rhizosphaerae_MAG_02__testmultiplegenomes.RAST.CDS.767 and Ochrobactrum_A_rhizosphaerae_MAG_02__testmultiplegenomes.RAST.CDS.768 and Ochrobactrum_A_rhizosphaerae_MAG_02__testmultiplegenomes.RAST.CDS.766 | -
Thiamine Transport in via Proton Antiport | H+ [cytosol] + Thiamin [extracellular space] <=> H+ [extracellular space] + Thiamin [cytosol] | several | - | Ochrobactrum_A_rhizosphaerae_MAG_02__testmultiplegenomes.RAST.CDS.433 | -
thymine transport in via proton symport | H+ [extracellular space] + Thymine [extracellular space] => H+ [cytosol] + Thymine [cytosol] | several | - | Ochrobactrum_A_rhizosphaerae_MAG_02__testmultiplegenomes.RAST.CDS.189 | -
trehalose transport via PEP:Pyr PTS | Phosphoenolpyruvate [cytosol] + Trehalose [extracellular space] => Pyruvate [cytosol] + alpha,alpha-Trehalose 6-phosphate [cytosol] | several | 2.7.1.69 | Ochrobactrum_A_rhizosphaerae_MAG_02__testmultiplegenomes.RAST.CDS.2017 | -
L-tryptophan reversible transport via proton symport | H+ [extracellular space] + L-tryptophan [extracellular space] <=> H+ [cytosol] + L-tryptophan [cytosol] | several | - | - | -
thiosulfate transport via ABC system | ATP [cytosol] + H2O [cytosol] + thiosulfate(2-) [extracellular space] => ADP [cytosol] + H+ [cytosol] + phosphate [cytosol] + thiosulfate(2-) [cytosol] | several | 3.6.3.25 | Ochrobactrum_A_rhizosphaerae_MAG_02__testmultiplegenomes.RAST.CDS.1302 or (Ochrobactrum_A_rhizosphaerae_MAG_02__testmultiplegenomes.RAST.CDS.1541 or Ochrobactrum_A_rhizosphaerae_MAG_02__testmultiplegenomes.RAST.CDS.1299) | -
uracil transport in via proton symport reversible | H+ [extracellular space] + uracil [extracellular space] <=> H+ [cytosol] + uracil [cytosol] | several | - | Ochrobactrum_A_rhizosphaerae_MAG_02__testmultiplegenomes.RAST.CDS.433 or Ochrobactrum_A_rhizosphaerae_MAG_02__testmultiplegenomes.RAST.CDS.189 | -
L-valine transport via ABC system | ATP [cytosol] + H2O [cytosol] + L-valine [extracellular space] => ADP [cytosol] + H+ [cytosol] + phosphate [cytosol] + L-valine [cytosol] | several | - | Ochrobactrum_A_rhizosphaerae_MAG_02__testmultiplegenomes.RAST.CDS.952 or (Ochrobactrum_A_rhizosphaerae_MAG_02__testmultiplegenomes.RAST.CDS.951 or Ochrobactrum_A_rhizosphaerae_MAG_02__testmultiplegenomes.RAST.CDS.2163) or Ochrobactrum_A_rhizosphaerae_MAG_02__testmultiplegenomes.RAST.CDS.694 or (Ochrobactrum_A_rhizosphaerae_MAG_02__testmultiplegenomes.RAST.CDS.953 or Ochrobactrum_A_rhizosphaerae_MAG_02__testmultiplegenomes.RAST.CDS.2166) or (Ochrobactrum_A_rhizosphaerae_MAG_02__testmultiplegenomes.RAST.CDS.950 or Ochrobactrum_A_rhizosphaerae_MAG_02__testmultiplegenomes.RAST.CDS.2165) | -
D-xylose transport via ABC system | ATP [cytosol] + H2O [cytosol] + aldehydo-D-xylose [extracellular space] => ADP [cytosol] + H+ [cytosol] + phosphate [cytosol] + aldehydo-D-xylose [cytosol] | several | - | Ochrobactrum_A_rhizosphaerae_MAG_02__testmultiplegenomes.RAST.CDS.186 or Ochrobactrum_A_rhizosphaerae_MAG_02__testmultiplegenomes.RAST.CDS.187 or Ochrobactrum_A_rhizosphaerae_MAG_02__testmultiplegenomes.RAST.CDS.188 | -
zinc transport via ABC system | ATP [cytosol] + H2O [cytosol] + Zinc [extracellular space] => ADP [cytosol] + H+ [cytosol] + phosphate [cytosol] + Zinc [cytosol] | several | 3.6.3.5 | (Ochrobactrum_A_rhizosphaerae_MAG_02__testmultiplegenomes.RAST.CDS.3260 or Ochrobactrum_A_rhizosphaerae_MAG_02__testmultiplegenomes.RAST.CDS.528) or (Ochrobactrum_A_rhizosphaerae_MAG_02__testmultiplegenomes.RAST.CDS.3258 or Ochrobactrum_A_rhizosphaerae_MAG_02__testmultiplegenomes.RAST.CDS.527) or (Ochrobactrum_A_rhizosphaerae_MAG_02__testmultiplegenomes.RAST.CDS.526 or Ochrobactrum_A_rhizosphaerae_MAG_02__testmultiplegenomes.RAST.CDS.3259) | -
Major Facilitator(MFS) TCDB:2.A.1.14.6 | Chloride [extracellular space] <=> Chloride [cytosol] | several | - | Ochrobactrum_A_rhizosphaerae_MAG_02__testmultiplegenomes.RAST.CDS.3664 or Ochrobactrum_A_rhizosphaerae_MAG_02__testmultiplegenomes.RAST.CDS.3664 | -
cobalt transport in/out via permease (no H+) | Co2+ [cytosol] <=> Co2+ [extracellular space] | several | - | Ochrobactrum_A_rhizosphaerae_MAG_02__testmultiplegenomes.RAST.CDS.1455 | -
Cobalt transport via ABC system | ATP [cytosol] + Co2+ [extracellular space] + H2O [cytosol] => ADP [cytosol] + Co2+ [cytosol] + H+ [cytosol] + phosphate [cytosol] | several | - | Ochrobactrum_A_rhizosphaerae_MAG_02__testmultiplegenomes.RAST.CDS.2836 or Ochrobactrum_A_rhizosphaerae_MAG_02__testmultiplegenomes.RAST.CDS.2837 or Ochrobactrum_A_rhizosphaerae_MAG_02__testmultiplegenomes.RAST.CDS.2835 | -
Copper transport via ABC system | ATP [cytosol] + Cu2+ [extracellular space] + H2O [cytosol] => ADP [cytosol] + Cu2+ [cytosol] + H+ [cytosol] + phosphate [cytosol] | several | 3.6.3.4 | Ochrobactrum_A_rhizosphaerae_MAG_02__testmultiplegenomes.RAST.CDS.161 or Ochrobactrum_A_rhizosphaerae_MAG_02__testmultiplegenomes.RAST.CDS.1641 or Ochrobactrum_A_rhizosphaerae_MAG_02__testmultiplegenomes.RAST.CDS.864 | -
Copper export via ATPase | ATP [cytosol] + Cu2+ [cytosol] + H2O [cytosol] => ADP [cytosol] + Cu2+ [extracellular space] + H+ [cytosol] + phosphate [cytosol] | several | 3.6.3, 3.6.3.4 | Ochrobactrum_A_rhizosphaerae_MAG_02__testmultiplegenomes.RAST.CDS.864 or Ochrobactrum_A_rhizosphaerae_MAG_02__testmultiplegenomes.RAST.CDS.1641 or Ochrobactrum_A_rhizosphaerae_MAG_02__testmultiplegenomes.RAST.CDS.161 | -
Transport of Ferrous Iron into Blood | Fe3+ [cytosol] => Fe3+ [extracellular space] | several | - | - | -
iron (III) transport via ABC system | ATP [cytosol] + Fe3+ [extracellular space] + H2O [cytosol] => ADP [cytosol] + Fe3+ [cytosol] + H+ [cytosol] + phosphate [cytosol] | several | 3.6.3.30 | - | -
iron III transport | Fe3+ [extracellular space] => Fe3+ [cytosol] | several | - | Ochrobactrum_A_rhizosphaerae_MAG_02__testmultiplegenomes.RAST.CDS.404 and (Ochrobactrum_A_rhizosphaerae_MAG_02__testmultiplegenomes.RAST.CDS.405 or Ochrobactrum_A_rhizosphaerae_MAG_02__testmultiplegenomes.RAST.CDS.402) | -
L-lysine transport via ABC system | ATP [cytosol] + H2O [cytosol] + L-lysine [extracellular space] => ADP [cytosol] + H+ [cytosol] + L-lysine [cytosol] + phosphate [cytosol] | several | 3.6.3.21 | (Ochrobactrum_A_rhizosphaerae_MAG_02__testmultiplegenomes.RAST.CDS.3354 or Ochrobactrum_A_rhizosphaerae_MAG_02__testmultiplegenomes.RAST.CDS.2033) or Ochrobactrum_A_rhizosphaerae_MAG_02__testmultiplegenomes.RAST.CDS.3356 or Ochrobactrum_A_rhizosphaerae_MAG_02__testmultiplegenomes.RAST.CDS.3355 | -
L-lysine transport out via proton antiport reversible | H+ [extracellular space] + L-lysine [cytosol] <=> H+ [cytosol] + L-lysine [extracellular space] | several | - | Ochrobactrum_A_rhizosphaerae_MAG_02__testmultiplegenomes.RAST.CDS.424 or Ochrobactrum_A_rhizosphaerae_MAG_02__testmultiplegenomes.RAST.CDS.399 or Ochrobactrum_A_rhizosphaerae_MAG_02__testmultiplegenomes.RAST.CDS.3187 or Ochrobactrum_A_rhizosphaerae_MAG_02__testmultiplegenomes.RAST.CDS.658 | -
magnesium transport via ABC system | ATP [cytosol] + H2O [cytosol] + magnesium [extracellular space] => ADP [cytosol] + H+ [cytosol] + magnesium [cytosol] + phosphate [cytosol] | several | 3.6.3.2 | - | -
magnesium transport in/out via permease (no H+) | magnesium [cytosol] <=> magnesium [extracellular space] | several | - | Ochrobactrum_A_rhizosphaerae_MAG_02__testmultiplegenomes.RAST.CDS.1455 | -